ec042 (PaulineGHG/aucomana): pyruvate fermentation to butanoate
Organism: an organism or community that the file does not name
4 reactions and 7 genes.

1. pyruvate oxidoreductase (PYRUFLAVREDUCT-RXN)
   2 an oxidized ferredoxin [iron-sulfur] cluster + pyruvate + CoA <=> acetyl-CoA + CO2 + 2 a reduced ferredoxin [iron-sulfur] cluster + H+  (cytosol)
   Genes: EC042_1068

2. acetyl-CoA acetyltransferase (ACETYL-COA-ACETYLTRANSFER-RXN)
   2 acetyl-CoA <=> CoA + acetoacetyl-CoA  (cytosol)
   Genes: (EC042_3042) or (EC042_2465) or (EC042_4223) or (EC042_2582)

3. fatty oxidation complex subunit alpha [includes: enoyl-CoA hydratase; delta(3)-cis-delta(2)-trans-enoyl-CoA isomerase; 3-hydroxyacyl-CoA dehydrogenase; 3 hydroxybutyryl-CoA epimerase] (RXN-11662)
   (S)-3-hydroxybutanoyl-CoA + NAD+ <=> acetoacetyl-CoA + NADH + H+  (cytosol)
   Genes: (EC042_2581) or (EC042_4224)

4. (S)-3-hydroxybutanoyl-CoA dehydrogenase (RXN-11667)
   (S)-3-hydroxybutanoyl-CoA <=> H2O + crotonyl-CoA  (cytosol)
   Genes: EC042_2581